A KEGG organism pathway
Organism: Staphylococcus lugdunensis N920143 (Prokaryotes > Bacteria > Bacilli > Staphylococcus)
Derived from the reference map by orthology, which does not show that the pathway is active here.

[Reaction sequence 1 (genes listed for only part of it)]
(1) Pyruvate => (R)-2-Methylmalate. Reaction R07399. No gene is listed for this step.
(2) (R)-2-Methylmalate <=> 2-Methylmaleate. (R)-2-Methylmalate <=> 2-Methylmaleate + H2O (R03896, EC 4.2.1.35). Catalysed by 3-isopropylmalate/(R)-2-methylmalate dehydratase large subunit: leuC (SLUG_10010); 3-isopropylmalate/(R)-2-methylmalate dehydratase small subunit: leuD (SLUG_10000).
(3) 2-Methylmaleate <=> D-erythro-3-Methylmalate. 2-Methylmaleate + H2O <=> D-erythro-3-Methylmalate (R03898, EC 4.2.1.35). Catalysed by 3-isopropylmalate/(R)-2-methylmalate dehydratase large subunit: leuC; 3-isopropylmalate/(R)-2-methylmalate dehydratase small subunit: leuD.
(4) D-erythro-3-Methylmalate <=> 2-Oxobutanoate. 2-Oxobutanoate + CO2 + NADH + H+ <=> D-erythro-3-Methylmalate + NAD+ (R00994, EC 1.1.1.85). Catalysed by 3-isopropylmalate dehydrogenase: leuB (SLUG_10020).

[Further reactions]
  Pyruvate => (S)-2-Acetolactate. (S)-2-Acetolactate + CO2 <=> 2 Pyruvate (R00226, EC 2.2.1.6). Catalysed by acetolactate synthase I/II/III large subunit: SLUG_03950, ilvB (SLUG_10060); acetolactate synthase I/III small subunit: SLUG_10050.
  (S)-2-Acetolactate => (R)-Acetoin. (S)-2-Acetolactate <=> (R)-Acetoin + CO2 (R02948, EC 4.1.1.5). Catalysed by acetolactate decarboxylase: SLUG_03960.
  Itaconate <=> Itaconyl-CoA. ATP + Itaconate + CoA <=> ADP + Orthophosphate + Itaconyl-CoA (R02404, EC 6.2.1.5). Catalysed by succinyl-CoA synthetase alpha subunit: SLUG_16520; succinyl-CoA synthetase beta subunit: SLUG_16530.

The pathway described above: C5-Branched dibasic acid metabolism - Staphylococcus lugdunensis N920143
KEGG pathway sln00660
Class: Metabolism > Carbohydrate metabolism
